P3_A10 (Mvgnu/glyclact): PHAs Metabolism
Organism: an organism or community that the file does not name
7 reactions.
The model file names no subsystems; reactions are grouped by the subsystem or pathway that their identifiers have in BiGG, VMH, KEGG or MetaCyc, so a group may be only a fragment of its pathway.

- ATP + (R)-3-Hydroxybutanoate + CoA → (R)-3-Hydroxybutyryl-CoA + AMP + Diphosphate in the cytosol. R 3 Hydroxyacid Acyl CoA Synthetase  C40, no gene assigned.
- 3 oxo 5Z dodedecenyl CoA + H+ + NADPH ⇌ (R)-Hydroxydodecanoyl-5-en-CoA + NADP+ in the cytosol. R  Hydroxyacyl CoANADP oxidoreductase, no gene assigned.
- (R)-Hydroxydodecanoyl-5-en-CoA ⇌ Trans cis dodedeca 2 5 dienoyl CoA + H2O in the cytosol. 3 hydroxyacyl Coa dehydratase   3R  3 hydroxy  5Z  dodedecenyl CoA, no gene assigned.
- 3 oxo 6Z dodedecenyl CoA + H+ + NADPH ⇌ 3 hydroxy 6Z dodedecenyl CoA + NADP+ in the cytosol. R  Hydroxyacyl CoANADP oxidoreductase, no gene assigned.
- 3 hydroxy 6Z dodedecenyl CoA ⇌ Trans cis dodedec 2 6 dienoyl CoA + H2O in the cytosol. 3 hydroxyacyl Coa dehydratase   R  3 hydroxy  6Z  dodedecenyl CoA, no gene assigned.
- 3-Oxooctanoyl-CoA + H+ + NADPH ⇌ (R)-Hydroxyoctanoyl-CoA + NADP+ in the cytosol. 3R  3 Hydroxyacyl CoANADP oxidoreductase (EC 1.1.1.36), no gene assigned. MetaNetX MNXR104024.
- (R)-Hydroxyoctanoyl-CoA ⇌ H2O + Trans-Oct-2-enoyl-CoA in the cytosol. 3 hydroxyacyl Coa dehydratase   3R  3 hydroxyoctanoyl CoA, no gene assigned.